Starch and sucrose metabolism in Streptococcus pneumoniae GA60132
Subsystem of AGORA2 Streptococcus pneumoniae GA60132, a genome-scale metabolic model of Streptococcus pneumoniae GA60132, version 2.01. It holds 19 reactions and 7 genes.

- Maltose + maltotriose => D-glucose + Maltotetraose in the cytosol. Amylomaltase (maltotriose) (EC 2.4.1.25), encoded by CN39_RS13580.
- Water + alpha-Methyl-D-glucoside <=> D-glucose + methanol in the cytosol. beta-glucosidase (methyl-alpha-D-glucoside) (EC 3.2.1.21), encoded by CN39_RS04855 or CN39_RS13085.
- Water + beta-Methylglucoside <=> D-glucose + methanol in the cytosol. beta-glucosidase (EC 3.2.1.21), encoded by CN39_RS04855 or CN39_RS13085.
- Maltose + Maltotetraose => D-glucose + maltopentaose in the cytosol. Amylomaltase (maltotetraose) (EC 2.4.1.25), encoded by CN39_RS13580.
- Maltose + maltopentaose => D-glucose + Maltohexaose in the cytosol. Amylomaltase (maltopentaose) (EC 2.4.1.25), encoded by CN39_RS13580.
- Maltose + Maltohexaose => D-glucose + maltoheptaose in the cytosol. Amylomaltase (maltohexaose) (EC 2.4.1.25), encoded by CN39_RS13580.
- maltoheptaose + hydrogenphosphate <=> D-Glucose 1-phosphate + Maltohexaose in the cytosol. Maltodextrin phosphorylase (maltoheptaose) (EC 2.4.1.1), encoded by CN39_RS13575.
- maltopentaose + hydrogenphosphate <=> D-Glucose 1-phosphate + Maltotetraose in the cytosol. Maltodextrin phosphorylase (maltopentaose) (EC 2.4.1.1), encoded by CN39_RS13575.
- Maltohexaose + hydrogenphosphate <=> D-Glucose 1-phosphate + maltopentaose in the cytosol. Maltodextrin phosphorylase (maltohexaose) (EC 2.4.1.1), encoded by CN39_RS13575.
- glycogen, structure 2 (glycogenin-1,6-{7[1,4-Glc], 4[1,4-Glc]}) + 8 Water => 8 D-glucose + glycogen, structure 4 (glycogenin-1,6-{2[1,4-Glc], [1,4-Glc]}) in the extracellular space. Alpha-Amylase, Extracellular (Glygn2 -> Glygn4), no gene assigned.
- glycogen, structure 4 (glycogenin-1,6-{2[1,4-Glc], [1,4-Glc]}) + Water => D-glucose + glycogen, structure 5 (glycogenin-2[1,4-Glc]) in the extracellular space. Oligo-1, 6-Glucosidase (Glygn4 -> Glygn5), Extracellular, no gene assigned.
- glycogen, structure 5 (glycogenin-2[1,4-Glc]) + Water => Tyr-194 of apo-glycogenin protein (primer for glycogen synthesis) + Maltose in the extracellular space. Glucoamylase, Extracellular (Glygn5 -> Malt), no gene assigned.
- cellobiose + Water => 2 D-glucose in the cytosol. 1,4-beta-D-Glucan glucohydrolase (EC 3.2.1.21), encoded by CN39_RS04855 or CN39_RS13085.
- Water + Sucrose 6-phosphate => D-Fructose + D-Glucose 6-phosphate in the cytosol. beta-fructofuranosidase (EC 3.2.1.26), no gene assigned.
- ADP alpha-D-glucoside(2-) => ADP + Glycogen + proton in the cytosol. glycogen synthase (ADPGlc) (EC 2.4.1.21), encoded by CN39_RS09070.
- Glycogen + hydrogenphosphate => D-Glucose 1-phosphate in the cytosol. glycogen phosphorylase, encoded by CN39_RS13575.
- Water + Maltose => 2 D-glucose in the cytosol. Alpha-Glucosidase (EC 3.2.1.20), encoded by CN39_RS0102510.
- Water + Maltose 6-phosphate => D-Glucose 6-phosphate + D-glucose in the cytosol. maltose-6-phosphate hydrolase (EC 3.2.1.122), no gene assigned.
- Water + alpha,alpha-Trehalose 6-phosphate => D-Glucose 6-phosphate + D-glucose in the cytosol. trehalose-6-phosphate hydrolase (EC 3.2.1.93), encoded by CN39_RS12305.